Cardiolipin Biosynthesis CL(14:1(11Z)/14:1(11Z)/18:0/26:1(9Z)) (PW009457)

Organism: Saccharomyces cerevisiae S288C
Source: YMDB

Reactions of these enzymes among the pathway's metabolites
1. PA(14:1(11Z)/14:1(11Z)) + Hydrogen Ion + Cytidine triphosphate => Pyrophosphate + CDP-DG(14:1(11Z)/14:1(11Z)); enzyme: Phosphatidate cytidylyltransferase (CDS1), Phosphatidate cytidylyltransferase, mitochondrial (TAM41)
2. CDP-DG(14:1(11Z)/14:1(11Z)) + Glycerol 3-phosphate => PGP(16:0/16:0) + Hydrogen Ion + Cytidine monophosphate; enzyme: CDP-diacylglycerol--glycerol-3-phosphate 3-phosphatidyltransferase (PGS1)
3. PGP(16:0/16:0) + water => phosphate + PG(16:0/16:0); enzyme: Phosphatidylglycerophosphatase GEP4, mitochondrial (GEP4)
4. PG(16:0/16:0) + CDP-DG(18:0/26:1(9Z)) => Cytidine monophosphate + Hydrogen Ion + CL(14:1(11Z)/14:1(11Z)/18:0/26:1(9Z)); enzyme: Cardiolipin synthase (CRD1)
5. CL(14:1(11Z)/14:1(11Z)/18:0/26:1(9Z)) => 1-MLCL(0:0/16:0/16:0/16:0); enzyme: Cld1p (N1P9W4)
6. 2-MLCL(16:0/16:0/16:0/0:0) => CL(14:1(11Z)/14:1(11Z)/18:0/26:1(9Z)); enzyme: Taz1p (N1NWI7)

Proteins
Probable 1-acyl-sn-glycerol-3-phosphate acyltransferase (SLC1, YDL052C, P33333); Glycerol-3-phosphate O-acyltransferase 1 (GPT1, YBL011W, P32784); Glycerol-3-phosphate O-acyltransferase 2 (GPT2, YKR067W, P36148); Lysophospholipid acyltransferase (ALE1, YOR175C, Q08548); CDP-diacylglycerol--glycerol-3-phosphate 3-phosphatidyltransferase (PGS1, YCL004W, P25578); Phosphatidate cytidylyltransferase (CDS1, YBR029C, P38221); Cardiolipin synthase (CRD1, YDL142C, Q07560); Lipase 5 (TGL5, YOR081C, Q12043); Lipase 4 (TGL4, YKR089C, P36165); Phosphatidylglycerophosphatase GEP4, mitochondrial (GEP4, YHR100C, P38812); Taz1p (N1NWI7); Cld1p (N1P9W4); Mitochondrial distribution and morphology protein 35 (MDM35, YKL053C-A, O60200); Mitochondrial distribution and morphology protein 10 (MDM10, YAL010C, P18409); Maintenance of mitochondrial morphology protein 1 (MMM1, YLL006W, P41800); Mitochondrial distribution and morphology protein 34 (MDM34, YGL219C, P53083); Phosphatidate cytidylyltransferase, mitochondrial (TAM41, YGR046W, P53230); Protein UPS1, mitochondrial (UPS1, YLR193C, Q05776); Lysophosphatidic acid:oleoyl-CoA acyltransferase 1 (LOA1, YPR139C, Q06508); Mitochondrial distribution and morphology protein 12 (MDM12, YOL009C, Q92328)

Metabolites
Coenzyme A; Glycerol 3-phosphate; Pyrophosphate; LPA(16:0/0:0); Cytidine triphosphate; Palmityl-CoA; Dihydroxyacetone phosphate; Cytidine monophosphate; NADPH; NADP; hexadec-2-enoyl-CoA; palmitoyl-CoA; hydron; water; phosphate; PA(16:0/16:1(9Z)); CL(14:1(11Z)/14:1(11Z)/18:0/26:1(9Z)); 1-MLCL(0:0/16:0/16:0/16:0); 2-MLCL(16:0/16:0/16:0/0:0); CDP-DG(14:1(11Z)/14:1(11Z)); CDP-DG(18:0/26:1(9Z)); PA(14:1(11Z)/14:1(11Z)); PGP(16:0/16:0); PG(16:0/16:0); Glycerone phosphate